Transport, Inner Membrane in an organism or community that the file does not name
Subsystem of NT5038 (franciscozorrilla/melanie_screen_GEMs), a genome-scale metabolic model of an organism or community that the file does not name. It holds 110 reactions and 58 genes.
The model file names no subsystems; reactions are grouped by the subsystem or pathway that their identifiers have in BiGG, VMH, KEGG or MetaCyc, so a group may be only a fragment of its pathway.

- 1,2-Diacyl-sn-glycerol (didodecanoyl, n-C12:0) [periplasm] -> 1,2-Diacyl-sn-glycerol (didodecanoyl, n-C12:0) [cytosol]. 1,2 diacylglycerol transport via flipping (periplasm to cytoplasm, n-C12:0), no gene assigned.
- 1,2-Diacyl-sn-glycerol (ditetradecanoyl, n-C14:0) [periplasm] -> 1,2-Diacyl-sn-glycerol (ditetradecanoyl, n-C14:0) [cytosol]. 1,2 diacylglycerol transport via flipping (periplasm to cytoplasm, n-C14:0), no gene assigned.
- 1,2-Diacyl-sn-glycerol (dihexadec-9-enoyl, n-C16:1) [periplasm] -> 1,2-Diacyl-sn-glycerol (dihexadec-9-enoyl, n-C16:1) [cytosol]. 1,2 diacylglycerol transport via flipping (periplasm to cytoplasm, n-C16:1), no gene assigned.
- 1,2-Diacyl-sn-glycerol (dioctadecanoyl, n-C18:0) [periplasm] -> 1,2-Diacyl-sn-glycerol (dioctadecanoyl, n-C18:0) [cytosol]. 1,2 diacylglycerol transport via flipping (periplasm to cytoplasm, n-C18:0), no gene assigned.
- 1,2-Diacyl-sn-glycerol (dioctadec-11-enoyl, n-C18:1) [periplasm] -> 1,2-Diacyl-sn-glycerol (dioctadec-11-enoyl, n-C18:1) [cytosol]. 1,2 diacylglycerol transport via flipping (periplasm to cytoplasm, n-C18:1), no gene assigned.
- ATP [cytosol] + H2O [cytosol] + 1,4-alpha-D-glucan [periplasm] -> 1,4-alpha-D-glucan [cytosol] + ADP [cytosol] + H+ [cytosol] + Phosphate [cytosol]. 1,4-alpha-D-glucan transport via ABC system (periplasm), encoded by NZ_LR793266_1_953.
- 2-dodecanoyl-sn-glycerol 3-phosphate [periplasm] -> 2-dodecanoyl-sn-glycerol 3-phosphate [cytosol]. 2-Acyl-sn-glycero-3-phosphatidate (n-C12:0) transporter via facilitated diffusion (periplasm), no gene assigned.
- 2-hexadec-9-enoyl-sn-glycerol 3-phosphate [periplasm] -> 2-hexadec-9-enoyl-sn-glycerol 3-phosphate [cytosol]. 2-Acyl-sn-glycero-3-phosphatidate (n-C16:1) transporter via facilitated diffusion (periplasm), no gene assigned.
- 2-octadec-11-enoyl-sn-glycerol 3-phosphate [periplasm] -> 2-octadec-11-enoyl-sn-glycerol 3-phosphate [cytosol]. 2-Acyl-sn-glycero-3-phosphatidate (n-C18:1) transporter via facilitated diffusion (periplasm), no gene assigned.
- 2-Acyl-sn-glycero-3-phosphoethanolamine (n-C12:0) [periplasm] -> 2-Acyl-sn-glycero-3-phosphoethanolamine (n-C12:0) [cytosol]. 2-Acyl-sn-glycero-3-phosphoethanolamine (n-C12:0) transporter via facilitated diffusion (periplasm), no gene assigned.
- 2-Acyl-sn-glycero-3-phosphoethanolamine (n-C14:0) [periplasm] -> 2-Acyl-sn-glycero-3-phosphoethanolamine (n-C14:0) [cytosol]. 2-Acyl-sn-glycero-3-phosphoethanolamine (n-C14:0) transporter via facilitated diffusion (periplasm), no gene assigned.
- 2-Acyl-sn-glycero-3-phosphoethanolamine (n-C16:0) [periplasm] -> 2-Acyl-sn-glycero-3-phosphoethanolamine (n-C16:0) [cytosol]. 2-Acyl-sn-glycero-3-phosphoethanolamine (n-C16:0) transporter via facilitated diffusion (periplasm), no gene assigned.
- 2-Acyl-sn-glycero-3-phosphoethanolamine (n-C18:0) [periplasm] -> 2-Acyl-sn-glycero-3-phosphoethanolamine (n-C18:0) [cytosol]. 2-Acyl-sn-glycero-3-phosphoethanolamine (n-C18:0) transporter via facilitated diffusion (periplasm), no gene assigned.
- 2-Acyl-sn-glycero-3-phosphoethanolamine (n-C18:1) [periplasm] -> 2-Acyl-sn-glycero-3-phosphoethanolamine (n-C18:1) [cytosol]. 2-Acyl-sn-glycero-3-phosphoethanolamine (n-C18:1) transporter via facilitated diffusion (periplasm), no gene assigned.
- 2-Acyl-sn-glycero-3-phosphoglycerol (n-C14:0) [periplasm] -> 2-Acyl-sn-glycero-3-phosphoglycerol (n-C14:0) [cytosol]. 2-Acyl-sn-glycero-3-phosphoglycerol (n-C14:0) transporter via facilitated diffusion (periplasm), no gene assigned.
- 2-Acyl-sn-glycero-3-phosphoglycerol (n-C16:0) [periplasm] -> 2-Acyl-sn-glycero-3-phosphoglycerol (n-C16:0) [cytosol]. 2-Acyl-sn-glycero-3-phosphoglycerol (n-C16:0) transporter via facilitated diffusion (periplasm), no gene assigned.
- 2-Acyl-sn-glycero-3-phosphoglycerol (n-C18:0) [periplasm] -> 2-Acyl-sn-glycero-3-phosphoglycerol (n-C18:0) [cytosol]. 2-Acyl-sn-glycero-3-phosphoglycerol (n-C18:0) transporter via facilitated diffusion (periplasm), no gene assigned.
- 3-Hydroxypropanoate [cytosol] + H+ [cytosol] -> 3-Hydroxypropanoate [periplasm] + H+ [periplasm]. 3-hydroxypropionate transport via proton symport (periplasm), no gene assigned.
- H+ [periplasm] + 4-Hydroxybenzaldehyde [periplasm] -> H+ [cytosol] + 4-Hydroxybenzaldehyde [cytosol]. 4-hydroxybenzoaldehyde transport in via proton symport  (periplasm), no gene assigned.
- H+ [periplasm] + 4-Hydroxyphenylacetate [periplasm] -> H+ [cytosol] + 4-Hydroxyphenylacetate [cytosol]. 4 hydroxyphenylacetate transport in via proton symport periplasm, encoded by NZ_LR793266_1_1005.
- Adenine [periplasm] + H+ [periplasm] <-> Adenine [cytosol] + H+ [cytosol]. Adenine transport via proton symport (reversible) (periplasm), encoded by NZ_LR793266_1_258.
- ATP [cytosol] + H2O [cytosol] + D-Alanyl-D-alanine [periplasm] -> ADP [cytosol] + D-Alanyl-D-alanine [cytosol] + H+ [cytosol] + Phosphate [cytosol]. D-alanyl-D-alanine (DalaDala) transport via ABC system (periplasm), encoded by NZ_LR793266_1_1329 or NZ_LR793266_1_149 or (NZ_LR793266_1_1329 and NZ_LR793266_1_1330).
- ATP [cytosol] + H2O [cytosol] + L-Arabinose [periplasm] -> ADP [cytosol] + L-Arabinose [cytosol] + H+ [cytosol] + Phosphate [cytosol]. L-arabinose transport via ABC system (periplasm) (EC 3.6.3.17), encoded by NZ_LR793266_1_686.
- L-Arabinose [periplasm] + H+ [periplasm] <-> L-Arabinose [cytosol] + H+ [cytosol]. L-arabinose transport via proton symport (periplasm), no gene assigned.
- Phosphoenolpyruvate [cytosol] + Arbutin [periplasm] -> Arbutin 6-phosphate [cytosol] + Pyruvate [cytosol]. Arbutin transport via PEP:Pyr PTS (periplasm), encoded by NZ_LR793266_1_1532 or NZ_LR793266_1_422.
- H+ [periplasm] + Pyruvate [periplasm] <-> H+ [cytosol] + Pyruvate [cytosol]. Pyruvate reversible transport via proton symport (periplasm), no gene assigned.
- ATP [cytosol] + H2O [cytosol] + L-Arginine [periplasm] -> ADP [cytosol] + L-Arginine [cytosol] + H+ [cytosol] + Phosphate [cytosol]. L-arginine transport via ABC system (periplasm) (EC 3.6.3.21), encoded by NZ_LR793266_1_1025 or NZ_LR793266_1_119 or (NZ_LR793266_1_1025 and NZ_LR793266_1_119) or (NZ_LR793266_1_1374 and NZ_LR793266_1_1375).
- ATP [cytosol] + H2O [cytosol] + L-Aspartate [periplasm] -> ADP [cytosol] + L-Aspartate [cytosol] + H+ [cytosol] + Phosphate [cytosol]. L-aspartate transport via ABC system (periplasm) (EC 3.6.3.21), encoded by NZ_LR793266_1_1026 or NZ_LR793266_1_1375 or (NZ_LR793266_1_1026 and NZ_LR793266_1_804) or (NZ_LR793266_1_1026 and NZ_LR793266_1_807).
- H+ [periplasm] + Benzaldehyde [periplasm] -> H+ [cytosol] + Benzaldehyde [cytosol]. Benzaldehyde transport in via proton symport (periplasm), no gene assigned.
- ATP [cytosol] + H2O [cytosol] + Calcium [periplasm] -> ADP [cytosol] + Calcium [cytosol] + H+ [cytosol] + Phosphate [cytosol]. Calcium transport via ABC system (periplasm) (EC 3.6.3.8), encoded by NZ_LR793266_1_1479.
- Phosphoenolpyruvate [cytosol] + Cellobiose [extracellular space] -> Pyruvate [cytosol] + 6pgg c [cytosol]. Cellobiose transport via PEPPyr PTS, encoded by (NZ_LR793266_1_1516 and NZ_LR793266_1_677 and NZ_LR793266_1_678) or (NZ_LR793266_1_1516 and NZ_LR793266_1_1518 and NZ_LR793266_1_1520 and NZ_LR793266_1_677 and NZ_LR793266_1_678).
- ATP [cytosol] + H2O [cytosol] + Cys-Gly [periplasm] -> ADP [cytosol] + Cys-Gly [cytosol] + H+ [cytosol] + Phosphate [cytosol]. L-Cysteinylglycine (Cys-Gly) transport via ABC system (periplasm), encoded by NZ_LR793266_1_1329 or (NZ_LR793266_1_1329 and NZ_LR793266_1_1330).
- ATP [cytosol] + H2O [cytosol] + Choline [periplasm] -> ADP [cytosol] + Choline [cytosol] + H+ [cytosol] + Phosphate [cytosol]. Choline transport via ABC system (periplasm), encoded by NZ_LR793266_1_169 or NZ_LR793266_1_449.
- ATP [cytosol] + H2O [cytosol] + L-Carnitine [periplasm] -> ADP [cytosol] + L-Carnitine [cytosol] + H+ [cytosol] + Phosphate [cytosol]. L-carnitine transport via ABC system (periplasm), encoded by NZ_LR793266_1_449.
- L-Carnitine [periplasm] + H+ [periplasm] <-> L-Carnitine [cytosol] + H+ [cytosol]. L-carnitine outward transport (H+ antiport), no gene assigned.
- ATP [cytosol] + H2O [cytosol] + Cu2+ [periplasm] -> ADP [cytosol] + Cu2+ [cytosol] + H+ [cytosol] + Phosphate [cytosol]. Copper transport via ABC system (periplasm) (EC 3.6.3.4), encoded by NZ_LR793266_1_1102.
- H+ [periplasm] + D Arabinose [cytosol] -> H+ [cytosol] + D Arabinose [periplasm]. D-arabinose transport via proton antiport (periplasm), encoded by NZ_LR793266_1_1637.
- GTP [cytosol] + H2O [cytosol] + Fe3+ [periplasm] -> Fe3+ [cytosol] + GDP [cytosol] + H+ [cytosol] + Phosphate [cytosol]. Iron (III) transport via ABC system (GTP) (periplasm), encoded by NZ_LR793266_1_526.
- Phosphoenolpyruvate [cytosol] + D-Fructose [periplasm] -> D-Fructose 6-phosphate [cytosol] + Pyruvate [cytosol]. Fructose transport via PEP:Pyr PTS (f6p generating) (periplasm), encoded by (NZ_LR793266_1_249 and NZ_LR793266_1_250) or (NZ_LR793266_1_249 and NZ_LR793266_1_250 and NZ_LR793266_1_251).
- ATP [cytosol] + H2O [cytosol] + Glycerophosphoglycerol [periplasm] -> ADP [cytosol] + Glycerophosphoglycerol [cytosol] + H+ [cytosol] + Phosphate [cytosol]. Sn-glycerol-3-phosphoglycerol transport via ABC system (periplasm), encoded by NZ_LR793266_1_823.
- ATP [cytosol] + H2O [cytosol] + D-Galactose [periplasm] -> ADP [cytosol] + D-Galactose [cytosol] + H+ [cytosol] + Phosphate [cytosol]. D-galactose transport via ABC system (periplasm) (EC 3.6.3.17), encoded by NZ_LR793266_1_1055 or NZ_LR793266_1_1056 or NZ_LR793266_1_770 or (NZ_LR793266_1_1055 and NZ_LR793266_1_770).
- Phosphoenolpyruvate [cytosol] + D-Glucose [periplasm] -> D-Glucose 6-phosphate [cytosol] + Pyruvate [cytosol]. D-glucose transport via PEP:Pyr PTS (periplasm), encoded by (NZ_LR793266_1_249 and NZ_LR793266_1_250) or (NZ_LR793266_1_249 and NZ_LR793266_1_250 and NZ_LR793266_1_251).
- ATP [cytosol] + H2O [cytosol] + L-Glutamine [periplasm] -> ADP [cytosol] + L-Glutamine [cytosol] + H+ [cytosol] + Phosphate [cytosol]. L-glutamine transport via ABC system (periplasm) (EC 3.6.3.21), encoded by NZ_LR793266_1_1026 or NZ_LR793266_1_1375 or NZ_LR793266_1_1647 or (NZ_LR793266_1_1374 and NZ_LR793266_1_1375).
- ATP [cytosol] + H2O [cytosol] + L-Glutamate [periplasm] -> ADP [cytosol] + L-Glutamate [cytosol] + H+ [cytosol] + Phosphate [cytosol]. L-glutamate transport via ABC system (periplasm) (EC 3.6.3.21), encoded by NZ_LR793266_1_1026 or NZ_LR793266_1_1375 or (NZ_LR793266_1_1026 and NZ_LR793266_1_804) or (NZ_LR793266_1_1026 and NZ_LR793266_1_807).
- ATP [cytosol] + H2O [cytosol] + Glycerol 3-phosphate [periplasm] -> ADP [cytosol] + Glycerol 3-phosphate [cytosol] + H+ [cytosol] + Phosphate [cytosol]. Sn-Glycerol 3-phosphate transport via ABC system (periplasm) (EC 3.6.3.20), encoded by NZ_LR793266_1_823.
- Glycerol [cytosol] <-> Glycerol [periplasm]. Glycerol transport via channel (periplasm), spontaneous (no gene).
- H2O [periplasm] <-> H2O [cytosol]. H2O transport via diffusion (periplasm), spontaneous (no gene).
- ATP [cytosol] + H2O [cytosol] + L-Histidine [periplasm] -> ADP [cytosol] + H+ [cytosol] + L-Histidine [cytosol] + Phosphate [cytosol]. L-histidine transport via ABC system (periplasm) (EC 3.6.3.21), encoded by NZ_LR793266_1_119 or NZ_LR793266_1_1647 or (NZ_LR793266_1_1374 and NZ_LR793266_1_1375).
- ATP [cytosol] + H2O [cytosol] + L-Isoleucine [periplasm] -> ADP [cytosol] + H+ [cytosol] + L-Isoleucine [cytosol] + Phosphate [cytosol]. L-isoleucine transport via ABC system (periplasm), encoded by NZ_LR793266_1_285 or (NZ_LR793266_1_284 and NZ_LR793266_1_285).
- ATP [cytosol] + H2O [cytosol] + L-Leucine [periplasm] -> ADP [cytosol] + H+ [cytosol] + L-Leucine [cytosol] + Phosphate [cytosol]. L-leucine transport via ABC system (periplasm), encoded by NZ_LR793266_1_1647 or NZ_LR793266_1_285 or (NZ_LR793266_1_284 and NZ_LR793266_1_285).
- ATP [cytosol] + H2O [cytosol] + L-Lysine [periplasm] -> ADP [cytosol] + H+ [cytosol] + L-Lysine [cytosol] + Phosphate [cytosol]. L-lysine transport via ABC system (periplasm) (EC 3.6.3.21), encoded by NZ_LR793266_1_119 or (NZ_LR793266_1_1025 and NZ_LR793266_1_119) or (NZ_LR793266_1_1374 and NZ_LR793266_1_1375).
- ATP [cytosol] + H2O [cytosol] + Maltohexaose [periplasm] -> ADP [cytosol] + H+ [cytosol] + Maltohexaose [cytosol] + Phosphate [cytosol]. Maltohexaose transport via ABC system (periplasm), encoded by NZ_LR793266_1_953.
- H+ [periplasm] + S-Methyl-L-methionine [periplasm] -> H+ [cytosol] + S-Methyl-L-methionine [cytosol]. S-methylmethionine permease (periplasm), encoded by NZ_LR793266_1_492.
- H+ [periplasm] + Mn2+ [periplasm] -> H+ [cytosol] + Mn2+ [cytosol]. Manganese (Mn+2) transport in via proton symport (periplasm), encoded by NZ_LR793266_1_449.
- ATP [cytosol] + H2O [cytosol] + Nitrate [periplasm] -> ADP [cytosol] + H+ [cytosol] + Nitrate [cytosol] + Phosphate [cytosol]. Nitrate transport via ABC system (periplasm) (EC 3.6.3.26), encoded by NZ_LR793266_1_169.
- ATP [cytosol] + H2O [cytosol] + 1,2-didodecanoyl-sn-glycerol 3-phosphate [cytosol] -> ADP [cytosol] + H+ [cytosol] + Phosphate [cytosol] + 1,2-didodecanoyl-sn-glycerol 3-phosphate [periplasm]. Phosphatidate transport via ABC system (n-C12:0, periplasm), encoded by NZ_LR793266_1_1081 or NZ_LR793266_1_444.
- ATP [cytosol] + H2O [cytosol] + 1,2-ditetradecanoyl-sn-glycerol 3-phosphate [cytosol] -> ADP [cytosol] + H+ [cytosol] + Phosphate [cytosol] + 1,2-ditetradecanoyl-sn-glycerol 3-phosphate [periplasm]. Phosphatidate transport via ABC system (n-C14:0, periplasm), encoded by NZ_LR793266_1_1081 or NZ_LR793266_1_444.
- ATP [cytosol] + H2O [cytosol] + 1,2-dihexadecanoyl-sn-glycerol 3-phosphate [cytosol] -> ADP [cytosol] + H+ [cytosol] + Phosphate [cytosol] + 1,2-dihexadecanoyl-sn-glycerol 3-phosphate [periplasm]. Phosphatidate transport via ABC system (n-C16:0, periplasm), encoded by NZ_LR793266_1_1081 or NZ_LR793266_1_444.
- ATP [cytosol] + H2O [cytosol] + 1,2-dihexadec-9-enoyl-sn-glycerol 3-phosphate [cytosol] -> ADP [cytosol] + H+ [cytosol] + Phosphate [cytosol] + 1,2-dihexadec-9-enoyl-sn-glycerol 3-phosphate [periplasm]. Phosphatidate transport via ABC system (n-C16:1, periplasm), encoded by NZ_LR793266_1_1081 or NZ_LR793266_1_444.
- ATP [cytosol] + H2O [cytosol] + 1,2-dioctadecanoyl-sn-glycerol 3-phosphate [cytosol] -> ADP [cytosol] + H+ [cytosol] + Phosphate [cytosol] + 1,2-dioctadecanoyl-sn-glycerol 3-phosphate [periplasm]. Phosphatidate transport via ABC system (n-C18:0, periplasm), encoded by NZ_LR793266_1_1081 or NZ_LR793266_1_444.
- ATP [cytosol] + H2O [cytosol] + 1,2-dioctadec-11-enoyl-sn-glycerol 3-phosphate [cytosol] -> ADP [cytosol] + H+ [cytosol] + Phosphate [cytosol] + 1,2-dioctadec-11-enoyl-sn-glycerol 3-phosphate [periplasm]. Phosphatidate transport via ABC system (n-C18:1, periplasm), encoded by NZ_LR793266_1_1081 or NZ_LR793266_1_444.
- ATP [cytosol] + H2O [cytosol] + Phosphatidylethanolamine (didodecanoyl, n-C12:0) [cytosol] -> ADP [cytosol] + H+ [cytosol] + Phosphate [cytosol] + Phosphatidylethanolamine (didodecanoyl, n-C12:0) [periplasm]. Phosphatidylethanolamine transport via ABC system (n-C12:0, periplasm), encoded by NZ_LR793266_1_1081 or NZ_LR793266_1_343 or NZ_LR793266_1_444.
- ATP [cytosol] + H2O [cytosol] + Phosphatidylethanolamine (ditetradecanoyl, n-C14:0) [cytosol] -> ADP [cytosol] + H+ [cytosol] + Phosphate [cytosol] + Phosphatidylethanolamine (ditetradecanoyl, n-C14:0) [periplasm]. Phosphatidylethanolamine transport via ABC system (n-C14:0, periplasm), encoded by NZ_LR793266_1_1081 or NZ_LR793266_1_444.
- ATP [cytosol] + H2O [cytosol] + Phosphatidylethanolamine (dihexadecanoyl, n-C16:0) [cytosol] -> ADP [cytosol] + H+ [cytosol] + Phosphate [cytosol] + Phosphatidylethanolamine (dihexadecanoyl, n-C16:0) [periplasm]. Phosphatidylethanolamine transport via ABC system (n-C16:0, periplasm), encoded by NZ_LR793266_1_1081 or NZ_LR793266_1_343 or NZ_LR793266_1_444.
- ATP [cytosol] + H2O [cytosol] + Phosphatidylethanolamine (dioctadecanoyl, n-C18:0) [cytosol] -> ADP [cytosol] + H+ [cytosol] + Phosphate [cytosol] + Phosphatidylethanolamine (dioctadecanoyl, n-C18:0) [periplasm]. Phosphatidylethanolamine transport via ABC system (n-C18:0, periplasm), encoded by NZ_LR793266_1_1081 or NZ_LR793266_1_343 or NZ_LR793266_1_444.
- ATP [cytosol] + H2O [cytosol] + Phosphatidylethanolamine (dioctadec-11-enoyl, n-C18:1) [cytosol] -> ADP [cytosol] + H+ [cytosol] + Phosphate [cytosol] + Phosphatidylethanolamine (dioctadec-11-enoyl, n-C18:1) [periplasm]. Phosphatidylethanolamine transport via ABC system (n-C18:1, periplasm), encoded by NZ_LR793266_1_1081 or NZ_LR793266_1_343 or NZ_LR793266_1_444.
- ATP [cytosol] + H2O [cytosol] + Phosphatidylglycerol (didodecanoyl, n-C12:0) [cytosol] -> ADP [cytosol] + H+ [cytosol] + Phosphate [cytosol] + Phosphatidylglycerol (didodecanoyl, n-C12:0) [periplasm]. Phosphatidylglycerol transport via ABC system (n-C12:0, periplasm), encoded by NZ_LR793266_1_1081 or NZ_LR793266_1_444.
- ATP [cytosol] + H2O [cytosol] + Phosphatidylglycerol (ditetradecanoyl, n-C14:0) [cytosol] -> ADP [cytosol] + H+ [cytosol] + Phosphate [cytosol] + Phosphatidylglycerol (ditetradecanoyl, n-C14:0) [periplasm]. Phosphatidylglycerol transport via ABC system (n-C14:0, periplasm), encoded by NZ_LR793266_1_1081 or NZ_LR793266_1_444.
- ATP [cytosol] + H2O [cytosol] + Phosphatidylglycerol (dihexadecanoyl, n-C16:0) [cytosol] -> ADP [cytosol] + H+ [cytosol] + Phosphate [cytosol] + Phosphatidylglycerol (dihexadecanoyl, n-C16:0) [periplasm]. Phosphatidylglycerol transport via ABC system (n-C16:0, periplasm), encoded by NZ_LR793266_1_1081 or NZ_LR793266_1_444.
- ATP [cytosol] + H2O [cytosol] + Phosphatidylglycerol (dihexadec-9-enoyl, n-C16:1) [cytosol] -> ADP [cytosol] + H+ [cytosol] + Phosphate [cytosol] + Phosphatidylglycerol (dihexadec-9-enoyl, n-C16:1) [periplasm]. Phosphatidylglycerol transport via ABC system (n-C16:1, periplasm), encoded by NZ_LR793266_1_1081 or NZ_LR793266_1_444.
- ATP [cytosol] + H2O [cytosol] + Phosphatidylglycerol (dioctadecanoyl, n-C18:0) [cytosol] -> ADP [cytosol] + H+ [cytosol] + Phosphate [cytosol] + Phosphatidylglycerol (dioctadecanoyl, n-C18:0) [periplasm]. Phosphatidylglycerol transport via ABC system (n-C18:0, periplasm), encoded by NZ_LR793266_1_1081 or NZ_LR793266_1_444.
- ATP [cytosol] + H2O [cytosol] + Phosphatidylglycerol (dioctadec-11-enoyl, n-C18:1) [cytosol] -> ADP [cytosol] + H+ [cytosol] + Phosphate [cytosol] + Phosphatidylglycerol (dioctadec-11-enoyl, n-C18:1) [periplasm]. Phosphatidylglycerol transport via ABC system (n-C18:1, periplasm), encoded by NZ_LR793266_1_1081 or NZ_LR793266_1_444.
- ATP [cytosol] + H2O [cytosol] + Phosphatidylglycerophosphate (didodecanoyl, n-C12:0) [cytosol] -> ADP [cytosol] + H+ [cytosol] + Phosphate [cytosol] + Phosphatidylglycerophosphate (didodecanoyl, n-C12:0) [periplasm]. Phosphatidylglycerophosphate transport via ABC system (n-C12:0, periplasm), encoded by NZ_LR793266_1_1081 or NZ_LR793266_1_343 or NZ_LR793266_1_444.
- ATP [cytosol] + H2O [cytosol] + Phosphatidylglycerophosphate (ditetradecanoyl, n-C14:0) [cytosol] -> ADP [cytosol] + H+ [cytosol] + Phosphate [cytosol] + Phosphatidylglycerophosphate (ditetradecanoyl, n-C14:0) [periplasm]. Phosphatidylglycerophosphate transport via ABC system (n-C14:0, periplasm), encoded by NZ_LR793266_1_1081 or NZ_LR793266_1_444.
- ATP [cytosol] + H2O [cytosol] + Phosphatidylglycerophosphate (dihexadecanoyl, n-C16:0) [cytosol] -> ADP [cytosol] + H+ [cytosol] + Phosphate [cytosol] + Phosphatidylglycerophosphate (dihexadecanoyl, n-C16:0) [periplasm]. Phosphatidylglycerophosphate transport via ABC system (n-C16:0, periplasm), encoded by NZ_LR793266_1_1081 or NZ_LR793266_1_343 or NZ_LR793266_1_444.
- ATP [cytosol] + H2O [cytosol] + Phosphatidylglycerophosphate (dihexadec-9-enoyl, n-C16:1) [cytosol] -> ADP [cytosol] + H+ [cytosol] + Phosphate [cytosol] + Phosphatidylglycerophosphate (dihexadec-9-enoyl, n-C16:1) [periplasm]. Phosphatidylglycerophosphate transport via ABC system (n-C16:1, periplasm), encoded by NZ_LR793266_1_1081 or NZ_LR793266_1_343 or NZ_LR793266_1_444.
- ATP [cytosol] + H2O [cytosol] + Phosphatidylglycerophosphate (dioctadecanoyl, n-C18:0) [cytosol] -> ADP [cytosol] + H+ [cytosol] + Phosphate [cytosol] + Phosphatidylglycerophosphate (dioctadecanoyl, n-C18:0) [periplasm]. Phosphatidylglycerophosphate transport via ABC system (n-C18:0, periplasm), encoded by NZ_LR793266_1_1081 or NZ_LR793266_1_343 or NZ_LR793266_1_444.
- ATP [cytosol] + H2O [cytosol] + Phosphatidylglycerophosphate (dioctadec-11-enoyl, n-C18:1) [cytosol] -> ADP [cytosol] + H+ [cytosol] + Phosphate [cytosol] + Phosphatidylglycerophosphate (dioctadec-11-enoyl, n-C18:1) [periplasm]. Phosphatidylglycerophosphate transport via ABC system (n-C18:1, periplasm), encoded by NZ_LR793266_1_1081 or NZ_LR793266_1_343 or NZ_LR793266_1_444.
- ATP [cytosol] + H2O [cytosol] + Protoheme [cytosol] -> ADP [cytosol] + H+ [cytosol] + Phosphate [cytosol] + Protoheme [periplasm]. Protoheme transport via ABC system (periplasm) (EC 3.6.3.41), encoded by NZ_LR793266_1_1697.
- ATP [cytosol] + H2O [cytosol] + L-Proline [periplasm] -> ADP [cytosol] + H+ [cytosol] + Phosphate [cytosol] + L-Proline [cytosol]. L-proline transport via ABC system (periplasm), encoded by NZ_LR793266_1_1647 or NZ_LR793266_1_449.
- H+ [periplasm] + L-Proline [periplasm] <-> H+ [cytosol] + L-Proline [cytosol]. L-proline reversible transport via proton symport (periplasm), no gene assigned.
- ATP [cytosol] + H2O [cytosol] + Putrescine [periplasm] -> ADP [cytosol] + H+ [cytosol] + Phosphate [cytosol] + Putrescine [cytosol]. Putrescine transport via ABC system (periplasm) (EC 3.6.3.31), encoded by NZ_LR793266_1_1160 or NZ_LR793266_1_169 or NZ_LR793266_1_771.
- Ornithine [cytosol] + Putrescine [periplasm] <-> Putrescine [cytosol] + Ornithine [periplasm]. Putrescine/ornithine antiporter (periplasm), no gene assigned.
- ATP [cytosol] + H2O [cytosol] + Ornithine [periplasm] -> ADP [cytosol] + H+ [cytosol] + Ornithine [cytosol] + Phosphate [cytosol]. Ornithine transport via ABC system (periplasm) (EC 3.6.3.21), encoded by NZ_LR793266_1_119 or (NZ_LR793266_1_1025 and NZ_LR793266_1_119).
- ATP [cytosol] + H2O [cytosol] + D-Ribose [periplasm] -> ADP [cytosol] + H+ [cytosol] + Phosphate [cytosol] + D-Ribose [cytosol]. D-ribose transport via ABC system (periplasm) (EC 3.6.3.17), encoded by NZ_LR793266_1_1055 or NZ_LR793266_1_1056 or NZ_LR793266_1_1217 or NZ_LR793266_1_148 or NZ_LR793266_1_1647 or NZ_LR793266_1_770 or (NZ_LR793266_1_1055 and NZ_LR793266_1_770).
- Phosphoenolpyruvate [cytosol] + Salicin [periplasm] -> Pyruvate [cytosol] + Salicin 6-phosphate [cytosol]. Salicin transport via PEPPyr  periplasm, encoded by NZ_LR793266_1_1196 and NZ_LR793266_1_1520.
- H+ [periplasm] + L-Serine [periplasm] <-> H+ [cytosol] + L-Serine [cytosol]. L-serine reversible transport via proton symport (periplasm), no gene assigned.
- Sodium [periplasm] + L-Serine [periplasm] -> Sodium [cytosol] + L-Serine [cytosol]. L-serine via sodium symport (periplasm), encoded by NZ_LR793266_1_235.
- ATP [cytosol] + H2O [cytosol] + Sulfite [periplasm] -> ADP [cytosol] + H+ [cytosol] + Phosphate [cytosol] + Sulfite [cytosol]. Sulfite transport via ABC system (periplasm), encoded by NZ_LR793266_1_169.
- ATP [cytosol] + H2O [cytosol] + Spermidine [periplasm] -> ADP [cytosol] + H+ [cytosol] + Phosphate [cytosol] + Spermidine [cytosol]. Spermidine transport via ABC system (periplasm) (EC 3.6.3.31), encoded by NZ_LR793266_1_771.
- Phosphoenolpyruvate [cytosol] + Sucrose [periplasm] -> Pyruvate [cytosol] + Sucrose 6-phosphate [cytosol]. Sucrose transport via PEP:Pyr  (periplasm), encoded by NZ_LR793266_1_1635.
- ATP [cytosol] + H2O [cytosol] + L-Threonine [periplasm] -> ADP [cytosol] + H+ [cytosol] + Phosphate [cytosol] + L-Threonine [cytosol]. L-threonine transport via ABC system (periplasm), encoded by NZ_LR793266_1_285 or (NZ_LR793266_1_284 and NZ_LR793266_1_285).
- H+ [periplasm] + L-Threonine [periplasm] <-> H+ [cytosol] + L-Threonine [cytosol]. L-threonine reversible transport via proton symport (periplasm), no gene assigned.
- Sodium [periplasm] + L-Threonine [periplasm] -> Sodium [cytosol] + L-Threonine [cytosol]. L-threonine  via sodium symport (periplasm), encoded by NZ_LR793266_1_235.
- ATP [cytosol] + H2O [cytosol] + L-Valine [periplasm] -> ADP [cytosol] + H+ [cytosol] + Phosphate [cytosol] + L-Valine [cytosol]. L-valine transport via ABC system (periplasm), encoded by NZ_LR793266_1_285 or (NZ_LR793266_1_284 and NZ_LR793266_1_285).
- Cadmium [cytosol] + H+ [periplasm] + Potassium [periplasm] -> H+ [cytosol] + Potassium [cytosol] + Cadmium [periplasm]. Cadmium (Cd+2) transport out via proton antiport (periplasm), encoded by NZ_LR793266_1_438 or NZ_LR793266_1_878 or (NZ_LR793266_1_438 and NZ_LR793266_1_878).
- Potassium [cytosol] + Ammonium [periplasm] -> Ammonium [cytosol] + Potassium [periplasm]. Ammonium transport out via K+ antiport (periplasm), encoded by NZ_LR793266_1_408.
- Co2+ [cytosol] + H+ [periplasm] + Potassium [periplasm] -> H+ [cytosol] + Potassium [cytosol] + Co2+ [periplasm]. Cobalt transport out via proton antiporter (periplasm), encoded by NZ_LR793266_1_438 or NZ_LR793266_1_878 or (NZ_LR793266_1_438 and NZ_LR793266_1_878).
- Fe2+ [cytosol] + H+ [periplasm] + Potassium [periplasm] -> H+ [cytosol] + Potassium [cytosol] + Fe2+ [periplasm]. Iron(II) transport out via antiport (periplasm), encoded by NZ_LR793266_1_438 or NZ_LR793266_1_878 or (NZ_LR793266_1_438 and NZ_LR793266_1_878).
- GTP [cytosol] + H2O [cytosol] + Fe2+ [periplasm] -> Fe2+ [cytosol] + GDP [cytosol] + H+ [cytosol] + Phosphate [cytosol]. Iron (II) transport via ABC system (GTP) (periplasm), encoded by NZ_LR793266_1_526.
- Nickel [cytosol] + H+ [periplasm] + Potassium [periplasm] -> H+ [cytosol] + Potassium [cytosol] + Nickel [periplasm]. Nickel transport out via antiport (periplasm), encoded by NZ_LR793266_1_438 or NZ_LR793266_1_878 or (NZ_LR793266_1_438 and NZ_LR793266_1_878).
- Zinc [cytosol] + H+ [periplasm] + Potassium [periplasm] -> H+ [cytosol] + Potassium [cytosol] + Zinc [periplasm]. Zinc transport out via antiport (periplasm), encoded by NZ_LR793266_1_438 or NZ_LR793266_1_878 or (NZ_LR793266_1_438 and NZ_LR793266_1_878).
- ATP [cytosol] + H2O [cytosol] + Chromate [periplasm] -> ADP [cytosol] + H+ [cytosol] + Phosphate [cytosol] + Chromate [cytosol]. Chromate transport via ABC system (periplasm), encoded by NZ_LR793266_1_169.
- H+ [periplasm] + Chromate [cytosol] -> H+ [cytosol] + Chromate [periplasm]. Chromate transport out via proton antiport (cytoplasm to periplasm), no gene assigned.
- ATP [cytosol] + L-Cysteine [cytosol] + H2O [cytosol] -> ADP [cytosol] + H+ [cytosol] + Phosphate [cytosol] + L-Cysteine [periplasm]. L-cysteine export via ABC system (cytoplasm to periplasm) (EC 3.6.3.21), encoded by NZ_LR793266_1_1612.
- ATP [cytosol] + H2O [cytosol] + L-Cysteine [periplasm] -> ADP [cytosol] + L-Cysteine [cytosol] + H+ [cytosol] + Phosphate [cytosol]. L-cysteine uptake via ABC system (periplasm) (EC 3.6.3.21), encoded by NZ_LR793266_1_1554 and NZ_LR793266_1_931.
- ATP [cytosol] + Reduced glutathione [cytosol] + H2O [cytosol] -> ADP [cytosol] + H+ [cytosol] + Phosphate [cytosol] + Reduced glutathione [periplasm]. Glutathione export via ABC system (cytoplasm to periplasm), encoded by NZ_LR793266_1_1581 or NZ_LR793266_1_1612.
- ATP [cytosol] + H2O [cytosol] + Reduced glutathione [periplasm] -> ADP [cytosol] + Reduced glutathione [cytosol] + H+ [cytosol] + Phosphate [cytosol]. Reduced glutathione via ABC system (periplasm), encoded by NZ_LR793266_1_1329 or (NZ_LR793266_1_1326 and NZ_LR793266_1_1329).
- H+ [periplasm] + Melibiose [periplasm] -> H+ [cytosol] + Melibiose [cytosol]. Melibiose transport in via symport (periplasm), encoded by NZ_LR793266_1_1212.
- Melibiose [cytosol] + H+ [periplasm] -> H+ [cytosol] + Melibiose [periplasm]. Melibiose transport in via antiport (periplasm), no gene assigned.

Genes: NZ_LR793266_1_953, NZ_LR793266_1_1005, NZ_LR793266_1_258, NZ_LR793266_1_1329, NZ_LR793266_1_149, NZ_LR793266_1_1330, NZ_LR793266_1_686, NZ_LR793266_1_1532, NZ_LR793266_1_422, NZ_LR793266_1_1025, NZ_LR793266_1_119, NZ_LR793266_1_1374, NZ_LR793266_1_1375, NZ_LR793266_1_1026, NZ_LR793266_1_804, NZ_LR793266_1_807, NZ_LR793266_1_1479, NZ_LR793266_1_438, NZ_LR793266_1_878, NZ_LR793266_1_1516, NZ_LR793266_1_677, NZ_LR793266_1_678, NZ_LR793266_1_1518, NZ_LR793266_1_1520, NZ_LR793266_1_169, NZ_LR793266_1_449, NZ_LR793266_1_1102, NZ_LR793266_1_1612, NZ_LR793266_1_1554, NZ_LR793266_1_931, NZ_LR793266_1_1637, NZ_LR793266_1_526, NZ_LR793266_1_249, NZ_LR793266_1_250, NZ_LR793266_1_251, NZ_LR793266_1_823, NZ_LR793266_1_1055, NZ_LR793266_1_1056, NZ_LR793266_1_770, NZ_LR793266_1_1647, NZ_LR793266_1_1581, NZ_LR793266_1_1326, NZ_LR793266_1_285, NZ_LR793266_1_284, NZ_LR793266_1_1212, NZ_LR793266_1_492, NZ_LR793266_1_408, NZ_LR793266_1_1081, NZ_LR793266_1_444, NZ_LR793266_1_343, NZ_LR793266_1_1697, NZ_LR793266_1_1160, NZ_LR793266_1_771, NZ_LR793266_1_1217, NZ_LR793266_1_148, NZ_LR793266_1_1196, NZ_LR793266_1_235, NZ_LR793266_1_1635